# Novobiocin biosynthesis - Halomicrobium sp. ZPS1
KEGG pathway hazp00401
Organism: Halomicrobium sp. ZPS1 (Prokaryotes > Archaea > Methanobacteriota > Halomicrobium)
Genes are placed on KEGG's reference pathway by orthology. The organism may not use every step.
Only part of this genome's gene assignments is listed here.
Class: Metabolism > Biosynthesis of other secondary metabolites

Reactions:
L-Tyrosine <=> 3-(4-Hydroxyphenyl)pyruvate. L-Tyrosine + 2-Oxoglutarate <=> 3-(4-Hydroxyphenyl)pyruvate + L-Glutamate (R00734, EC 2.6.1.1). Catalysed by aspartate aminotransferase: GBQ70_01390.
